bin_140 (David-Lee86/min-com-choc): tRNA-uridine 2-thiolation and selenation (bacteria)
Organism: an organism or community that the file does not name
11 reactions and 4 genes.

reaction | equation | compartment | EC | gene rule | PMID
RXN0-2023 | a uridine34 in tRNA + a [tRNA-uridine 2-sulfurtransferase]-S-sulfanyl-L-cysteine + ATP + a reduced two electron carrier => a 2-thiouridine34 in tRNA + a [tRNA-uridine 2-sulfurtransferase]-L-cysteine + AMP + diphosphate + an oxidized electron carrier + H+ | cytosol | - | (bin_140_contig42_9279_9560_+) or (bin_140_contig42_8434_9219_+) | -
RXN-18710 | a 2-thiouridine34 in tRNA + GTP + a 5,10-methylenetetrahydrofolate + glycine + H2O + an oxidized electron carrier => a 5-carboxymethylaminomethyl-2-thiouridine34 in tRNA + GDP + phosphate + a 7,8-dihydrofolate + 2 H+ + a reduced two electron carrier | cytosol | - | - | -
RXN0-7081 | a 5-carboxymethylaminomethyl-2-thiouridine34 in tRNA + H2O + FAD + 2 H+ => a 5-(aminomethyl)-2-thiouridine34 in tRNA + glyoxylate + FADH2 | cytosol | - | - | -
RXN0-5144: tRNA (5-methylaminomethyl-2-thiouridylate)-methyltransferase | S-adenosyl-L-methionine + a 5-(aminomethyl)-2-thiouridine34 in tRNA => S-adenosyl-L-homocysteine + a 5-[(methylamino)methyl]-2-thiouridine34 in tRNA + H+ | cytosol | - | - | -
RXN-20755 | geranyl diphosphate + a 5-[(methylamino)methyl]-2-thiouridine34 in tRNA => a 5-methylaminomethyl-2-(S-geranyl)thiouridine34 in tRNA + diphosphate | cytosol | - | - | -
RXN-20756 | selenophosphate + a 5-methylaminomethyl-2-(S-geranyl)thiouridine34 in tRNA => a 5-methylaminomethyl-2-(Se-phospho)selenouridine34 in tRNA + (2E)-3,7-dimethylocta-2,6-diene-1-thiol | cytosol | - | - | -
RXN-20757 | a 5-methylaminomethyl-2-(Se-phospho)selenouridine34 in tRNA + H2O => a 5-methylaminomethyl-2-selenouridine34 in tRNA + phosphate | cytosol | - | - | -
RXN-22699 | a [TusE sulfur carrier protein]-S-sulfanylcysteine + a [tRNA-uridine 2-sulfurtransferase]-L-cysteine => a [tRNA-uridine 2-sulfurtransferase]-S-sulfanyl-L-cysteine + a [TusE sulfur carrier protein]-L-cysteine | cytosol | - | - | -
RXN-18708 | a [TusD sulfur-carrier protein]-S-sulfanyl-L-cysteine + a [TusE sulfur carrier protein]-L-cysteine => a [TusD]-L-cysteine + a [TusE sulfur carrier protein]-S-sulfanylcysteine | cytosol | - | - | -
RXN-18709: aldose 1-epimerase | a [TusA sulfur-carrier protein]-S-sulfanyl-L-cysteine + a [TusD]-L-cysteine => a [TusA]-L-cysteine + a [TusD sulfur-carrier protein]-S-sulfanyl-L-cysteine | cytosol | - | - | -
RXN-22700 | L-cysteine + a [TusA]-L-cysteine => L-alanine + a [TusA sulfur-carrier protein]-S-sulfanyl-L-cysteine | cytosol | - | (bin_140_contig24_6580_7587_-) or (bin_140_contig42_11662_12831_+) | -

Genes: bin_140_contig42_9279_9560_+, bin_140_contig42_8434_9219_+, bin_140_contig24_6580_7587_-, bin_140_contig42_11662_12831_+